AGORA2 Campylobacter jejuni subsp jejuni 87330: Terpenoid backbone biosynthesis
Organism: Campylobacter jejuni subsp jejuni 87330
15 reactions and 10 genes.

1. 1-deoxy-D-xylulose 5-phosphate synthase, EC 4.1.3.37
   Glyceraldehyde 3-phosphate + H+ + Pyruvate → CO2 + 1-deoxy-D-xylulose 5-phosphate  (cytosol)
   Genes: 889228.3.612.peg
   MetaNetX MNXR55306

2. 1-deoxy-D-xylulose reductoisomerase, reversible, EC 1.1.1.267
   1-deoxy-D-xylulose 5-phosphate + H+ + NADPH ⇌ 2-C-methyl-D-erythritol 4-phosphate + NADP+  (cytosol)
   Genes: CJE33_RS02835 or WP_002864243.1
   MetaNetX MNXR1818

3. 2-C-methyl-D-erythritol 4-phosphate cytidylyltransferase, EC 2.7.7.60
   2-C-methyl-D-erythritol 4-phosphate + CTP + H+ → 4-(cytidine 5-diphospho)-2-C-methyl-D-erythritol + Diphosphate  (cytosol)
   Genes: CJE33_RS04090
   MetaNetX MNXR69431

4. 4-(cytidine 5-diphospho)-2-C-methyl-D-erythritol kinase, EC 2.7.1.148
   4-(cytidine 5-diphospho)-2-C-methyl-D-erythritol + ATP → 2-phospho-4-(cytidine 5-diphospho)-2-C-methyl-D-erythritol + ADP + H+  (cytosol)
   Genes: CJE33_RS00720
   MetaNetX MNXR1102

5. 2-C-methyl-D-erythritol 2,4-cyclodiphosphate synthase, EC 4.6.1.12
   2-phospho-4-(cytidine 5-diphospho)-2-C-methyl-D-erythritol → 2-C-methyl-D-erythritol 2,4-cyclodiphosphate + CMP  (cytosol)
   Genes: CJE33_RS04090
   MetaNetX MNXR3474

6. 2C-methyl-D-erythritol 2,4 cyclodiphosphate dehydratase, EC 1.17.7.1
   2-C-methyl-D-erythritol 2,4-cyclodiphosphate + NADH → 1-hydroxy-2-methyl-2-(E)-butenyl 4-diphosphate + H2O + NAD+  (cytosol)
   Genes: CJE33_RS07335
   MetaNetX MNXR55700

7. 1-hydroxy-2-methyl-2-(E)-butenyl 4-diphosphate reductase (dmpp), EC 1.17.1.2
   1-hydroxy-2-methyl-2-(E)-butenyl 4-diphosphate + H+ + NADH → Dimethylallyl diphosphate + H2O + NAD+  (cytosol)
   Genes: CJE33_RS03585 or WP_002852585.1
   MetaNetX MNXR68731

8. 4-hydroxy-3-methylbut-2-enyl diphosphate reductase (NADP), reversible, EC 1.17.1.2
   1-hydroxy-2-methyl-2-(E)-butenyl 4-diphosphate + H+ + NADPH ⇌ Dimethylallyl diphosphate + H2O + NADP+  (cytosol)
   Genes: CJE33_RS03585 or WP_002852585.1
   MetaNetX MNXR71767

9. dimethylallyl-diphosphate:leachianone-G 2-dimethylallyltransferase
   Dimethylallyl diphosphate + Leachianone G ⇌ Diphosphate + Sophoraflavanone G  (cytosol)
   Genes: CJE33_RS01170

10. 1-hydroxy-2-methyl-2-(E)-butenyl 4-diphosphate reductase (ipdp), EC 1.17.1.2
   1-hydroxy-2-methyl-2-(E)-butenyl 4-diphosphate + H+ + NADH → H2O + Isopentenyl diphosphate + NAD+  (cytosol)
   Genes: CJE33_RS03585 or WP_002852585.1
   MetaNetX MNXR55660

11. all-trans-Heptaprenyltransferase, EC 2.5.1.90
   all-trans-Heptaprenyl diphosphate + Isopentenyl diphosphate → all-trans-Octaprenyl diphosphate + Diphosphate  (cytosol)
   MetaNetX MNXR74518

12. trans-hexaprenyltranstransferase, EC 2.5.1.30
   all-trans-Hexaprenyl diphosphate + Isopentenyl diphosphate → all-trans-Heptaprenyl diphosphate + Diphosphate  (cytosol)
   MetaNetX MNXR69238

13. Hexaprenyl-pyrophosphate-synthase, EC 2.5.1.83
   Farnesyl diphosphate + 3 Isopentenyl diphosphate → all-trans-Hexaprenyl diphosphate + 3 Diphosphate  (cytosol)
   MetaNetX MNXR57406

14. isopentenyl-diphosphateNAD(P)+ oxidoreductase, EC 1.17.1.2
   1-hydroxy-2-methyl-2-(E)-butenyl 4-diphosphate + H+ + NADPH → H2O + Isopentenyl diphosphate + NADP+  (cytosol)
   Genes: WP_002852585.1 or CJE33_RS03585
   MetaNetX MNXR57060

15. S-prenyl-L-cysteine:oxygen oxidoreductase
   H2O + O2 + Prenyl-L-cysteine → L-cysteine + Hydrogen peroxide + Prenal  (cytosol)
   Genes: WP_002890709.1

Genes: CJE33_RS00720, CJE33_RS03585, WP_002852585.1, CJE33_RS02835, WP_002864243.1, 889228.3.612.peg, CJE33_RS01170, CJE33_RS07335, CJE33_RS04090, WP_002890709.1